Vitamins and Cofactor Biosynthesis in an organism or community that the file does not name
Subsystem of SRR9220386.asm1 (Gibbons-Lab/2021_microbiome_course_data), a genome-scale metabolic model of an organism or community that the file does not name. It holds 5 reactions and 2 genes.
The model file names no subsystems; reactions are grouped by the subsystem or pathway that their identifiers have in BiGG, VMH, KEGG or MetaCyc, so a group may be only a fragment of its pathway.

reaction | equation | compartment | EC | gene rule | PMID
Adenosylcobinamide-phosphate synthase | Adenosyl-cobyric acid + 1-Aminopropan-2-ol + ATP => Adenosyl cobinamide + ADP + H+ + Phosphate | cytosol | 6.3.1.10 | - | -
Hydroxymethylpyrimidine kinase (CTP) | 4-Amino-5-hydroxymethyl-2-methylpyrimidine + CTP => 4-Amino-2-methyl-5-phosphomethylpyrimidine + CDP + H+ | cytosol | - | k141_9_8 | -
Hydroxymethylpyrimidine kinase (UTP) | 4-Amino-5-hydroxymethyl-2-methylpyrimidine + UTP => 4-Amino-2-methyl-5-phosphomethylpyrimidine + H+ + UDP | cytosol | - | k141_9_8 | -
Hydroxymethylpyrimidine kinase (GTP) | 4-Amino-5-hydroxymethyl-2-methylpyrimidine + GTP => 4-Amino-2-methyl-5-phosphomethylpyrimidine + GDP + H+ | cytosol | - | k141_9_8 | -
Phosphopantothenate-cysteine ligase | D-4'-Phosphopantothenate + CTP + L-Cysteine => N-((R)-4-Phosphopantothenoyl)-L-cysteine + CDP + H+ + Phosphate | cytosol | 6.3.2.5 | k141_22_63 | -

Genes: k141_9_8, k141_22_63